Pathway: D-Amino acid metabolism - Halodesulfurarchaeum formicicum HSR6
KEGG pathway hhsr00470
Organism: Halodesulfurarchaeum formicicum HSR6 (Prokaryotes > Archaea > Methanobacteriota > Halodesulfurarchaeum)
The steps and any description are KEGG's general ones. This genome's genes are matched to them by orthology.
Class: Metabolism > Metabolism of other amino acids

Reactions
D-Glutamine => D-Glutamate. D-Glutamine + H2O <=> D-Glutamate + Ammonia (R01579, EC 3.5.1.2). Catalysed by phosphoribosylformylglycinamidine synthase subunit PurQ / glutaminase: purQ (HSR6_2040).
LL-2,6-Diaminoheptanedioate <=> meso-2,6-Diaminoheptanedioate (R02735, EC 5.1.1.7). Catalysed by diaminopimelate epimerase: dapF (HSR6_1405).
meso-2,6-Diaminoheptanedioate => L-Lysine. meso-2,6-Diaminoheptanedioate <=> L-Lysine + CO2 (R00451, EC 4.1.1.20). Catalysed by diaminopimelate decarboxylase: lysA (HSR6_1404).
